AGORA2 Salmonella enterica subsp enterica serovar Typhimurium str STm6: Butanoate metabolism
Organism: Salmonella enterica subsp enterica serovar Typhimurium str STm6
11 reactions and 12 genes.

- (S)-3-hydroxybutanoyl-CoA(4-) <-> (R)-3-hydroxybutanoyl-CoA(4-) in the cytosol. (S)-3-Hydroxybutanoyl-coa[c] 3-epimerase (EC 5.1.2.3), encoded by (B575_RS30345 or B575_RS33935) or (B575_RS33935 or B575_RS30345). MetaNetX MNXR6494.
- (R)-3-hydroxybutyrate + NAD+ <-> Acetoacetate + H+ + NADH in the cytosol. (R)-3-Hydroxybutanoate:NAD+ oxidoreductase (EC 1.1.1.30), encoded by B575_RS38925. MetaNetX MNXR943.
- Acetoacetyl-CoA + Acetate <-> Acetoacetate + Acetyl-CoA in the cytosol. Acetyl-CoA:acetoacetyl-CoA transferase, reversible (EC 2.8.3.8), encoded by B575_RS39985 and B575_RS39985. MetaNetX MNXR340.
- 4-Hydroxybutanoate + Acetyl-CoA <-> 4-Hydroxybutyryl-CoA + Acetate in the cytosol. acetyl-CoA: 4-hydroxybutanoate CoA transferase (EC 2.8.3.-), encoded by B575_RS47255. MetaNetX MNXR16028.
- Acetate + Butanoyl-CoA <-> Acetyl-CoA + Butyrate in the cytosol. Acetyl-CoA:butyrate-CoA transferase, reversible (EC 2.8.3.8), encoded by B575_RS39985 and B575_RS39985. MetaNetX MNXR980.
- Glutaconoyl-CoA <-> crotonoyl-CoA(4-) + CO2 in the cytosol. Glutaconyl-1-CoA carboxy-lyase, encoded by WP_001180855.1.
- crotonoyl-CoA(4-) + H+ + NADH <-> Butanoyl-CoA + NAD+ in the cytosol. acyl-CoA dehydrogenase (butanoyl-CoA) (EC 1.3.8.1), encoded by B575_RS27950. MetaNetX MNXR410.
- FAD + glutaryl-CoA(5-) + H+ -> crotonoyl-CoA(4-) + CO2 + FADH2 in the cytosol. glutaryl-CoA dehydrogenase (EC 1.3.8.6), no gene assigned. MetaNetX MNXR83034.
- Hydroxymethylglutaryl-CoA -> Acetoacetate + Acetyl-CoA in the cytosol. Hydroxymethylglutaryl-CoA lyase (EC 4.1.3.4), encoded by B575_RS47245. MetaNetX MNXR2984.
- H2O + NAD+ + Succinic semialdehyde <-> 2 H+ + NADH + Succinate in the cytosol. succinate-semialdehyde dehydrogenase (NAD), reversible (EC 1.2.1.16, 1.2.1.24), encoded by (B575_RS38035 or B575_RS42460) or WP_000450729.1. MetaNetX MNXR4909.
- H2O + NADP+ + Succinic semialdehyde <-> 2 H+ + NADPH + Succinate in the cytosol. succinate-semialdehyde dehydrogenase (NADP), reversible (EC 1.2.1.16), encoded by B575_RS38290. MetaNetX MNXR4910.